SRR9219823.asm1 (Gibbons-Lab/2021_microbiome_course_data): Aromatic Compounds Degradation, B Ketoadipate pathway
Organism: an organism or community that the file does not name
6 reactions and 8 genes.
The model file names no subsystems; reactions are grouped by the subsystem or pathway that their identifiers have in BiGG, VMH, KEGG or MetaCyc, so a group may be only a fragment of its pathway.

- Benzoate + H+ + NADH + O2 => Cis-1,2-Dihydroxycyclohexa-3,5-diene-1-carboxylate + NAD+ in the cytosol. Benzoate 1,2-dioxygenase (EC 1.14.12.10), encoded by k141_4_6 or (k141_104_180 and k141_86_78).
- Cis-1,2-Dihydroxycyclohexa-3,5-diene-1-carboxylate + NAD+ => Catechol + CO2 + NADH in the cytosol. 1,2-dihydrodihydroxybenzoate dehydrogenase (EC 1.3.1.25), encoded by k141_104_70 or k141_41_150.
- 5-Oxo-4,5-dihydrofuran-2-acetate + H2O => 3-Oxoadipate + H+ in the cytosol. 3-oxoadipate enol-lactone hydrolase (EC 3.1.1.24), no gene assigned.
- 3-Oxoadipate + Succinyl-CoA => 3-Oxoadipyl-CoA + Succinate in the cytosol. 3-oxoadipate CoA-transferase (EC 2.8.3.6), encoded by k141_102_171 and k141_102_172.
- 3,4-Dihydroxybenzoate + O2 => Cis,cis-Butadiene-1,2,4-tricarboxylate + 2 H+ in the cytosol. Protocatechuate 3 4 dioxygenase (EC 1.13.11.3), no gene assigned.
- Cis,cis-Butadiene-1,2,4-tricarboxylate + H+ => 4-Carboxymuconolactone in the cytosol. 3 carboxy cis cis muconate cycloisomerase (EC 5.5.1.2), encoded by k141_135_81.

Genes: k141_102_171, k141_102_172, k141_4_6, k141_104_180, k141_86_78, k141_104_70, k141_41_150, k141_135_81